AGORA2 Acinetobacter baumannii AB4A3: Transport, periplasmatic (part 1 of 2)
Organism: Acinetobacter baumannii AB4A3
305 reactions.

- 2-Hydroxyphenylacetate [extracellular space] <=> 2-Hydroxyphenylacetate [periplasm]. 2-Hydroxyphenylacetate diffusion extracellular to periplasm, no gene assigned.
- 2-Hydroxyphenylacetate [periplasm] + H+ [periplasm] <=> 2-Hydroxyphenylacetate [cytosol] + H+ [cytosol]. 2-Hydroxyphenylacetate transport in via proton symport reversible, periplasmatic, no gene assigned.
- 4-Aminobutanoate [extracellular space] <=> 4-Aminobutanoate [periplasm]. 4-Aminobutanoate diffusion extracellular to periplasm, no gene assigned.
- 4-Aminobutanoate [periplasm] + H+ [periplasm] <=> 4-Aminobutanoate [cytosol] + H+ [cytosol]. Transport of 4-Aminobutyrate  via Proton Symport, Reversible, periplasmatic, no gene assigned.
- 4-hydroxyphenylacetate [extracellular space] <=> 4-hydroxyphenylacetate [periplasm]. 4-hydroxyphenylacetate diffusion extracellular to periplasm, no gene assigned.
- 4-hydroxyphenylacetate [periplasm] + H+ [periplasm] <=> 4-hydroxyphenylacetate [cytosol] + H+ [cytosol]. hydroxyphenylacetate transport in via proton symporter, periplasmatic, no gene assigned.
- 7-Aminoclonazepam [extracellular space] <=> 7-Aminoclonazepam [periplasm]. 7-Aminoclonazepam diffusion extracellular to periplasm, no gene assigned.
- 7-Aminoclonazepam [periplasm] <=> 7-Aminoclonazepam [cytosol]. 7-Aminoclonazepam transport, reversible, hypothetical reaction, periplasmatic, no gene assigned.
- Acetoacetate [extracellular space] <=> Acetoacetate [periplasm]. acetoacetate diffusion extracellular to periplasm, no gene assigned.
- Acetoacetate [periplasm] + H+ [periplasm] <=> Acetoacetate [cytosol] + H+ [cytosol]. Acetoacetate Transport via Proton Symport, periplasmatic, no gene assigned.
- Acetaldehyde [extracellular space] <=> Acetaldehyde [periplasm]. acetaldehyde diffusion extracellular to periplasm, no gene assigned.
- Acetaldehyde [periplasm] <=> Acetaldehyde [cytosol]. Acetaldehyde Reversible Transport, periplasmatic, no gene assigned.
- N-acetyl-D-glucosamine [extracellular space] <=> N-acetyl-D-glucosamine [periplasm]. N-acetyl-D-glucosamine diffusion extracellular to periplasm, no gene assigned.
- N-acetyl-D-glucosamine [periplasm] + Phosphoenolpyruvate [cytosol] => N-acetyl-D-glucosamine 6-phosphate(2-) [cytosol] + Pyruvate [cytosol]. N-Acetyl-D-glucosamine transport via PEP:Pyr PTS, periplasmatic, no gene assigned.
- Acetate [extracellular space] <=> Acetate [periplasm]. acetate diffusion extracellular to periplasm, no gene assigned.
- Acetate [periplasm] <=> Acetate [cytosol]. acetate transporter, periplasmatic, no gene assigned.
- Adenine [extracellular space] <=> Adenine [periplasm]. Adenine diffusion extracellular to periplasm, no gene assigned.
- Adenosylcobalamin [extracellular space] <=> Adenosylcobalamin [periplasm]. Adenosylcobalamin diffusion extracellular to periplasm, no gene assigned.
- Adenosylcobalamin [periplasm] + ATP [cytosol] + H2O [cytosol] => Adenosylcobalamin [cytosol] + ADP [cytosol] + H+ [cytosol] + phosphate [cytosol]. Adenosylcobalamin transport via ABC system, periplasmatic, no gene assigned.
- 2-Oxoglutarate [extracellular space] <=> 2-Oxoglutarate [periplasm]. 2-Oxoglutarate diffusion extracellular to periplasm, no gene assigned.
- 2-Oxoglutarate [periplasm] + H+ [periplasm] <=> 2-Oxoglutarate [cytosol] + H+ [cytosol]. 2-oxoglutarate reversible transport via symport, periplasmatic, no gene assigned.
- L-alanyl-L-aspartate [extracellular space] <=> L-alanyl-L-aspartate [periplasm]. L-alanyl-L-aspartate diffusion extracellular to periplasm, no gene assigned.
- L-alanyl-L-aspartate [periplasm] + ATP [cytosol] + H2O [cytosol] => ADP [cytosol] + L-alanyl-L-aspartate [cytosol] + H+ [cytosol] + phosphate [cytosol]. L-alanyl-L-aspartate transport via ABC system, periplasmatic, no gene assigned.
- L-alanyl-L-glutamine [extracellular space] <=> L-alanyl-L-glutamine [periplasm]. L-alanyl-L-glutamine diffusion extracellular to periplasm, no gene assigned.
- L-alanyl-L-glutamine [periplasm] + ATP [cytosol] + H2O [cytosol] => ADP [cytosol] + L-alanyl-L-glutamine [cytosol] + H+ [cytosol] + phosphate [cytosol]. L-alanyl-L-glutamine transport via ABC system, periplasmatic, no gene assigned.
- L-alanyl-L-glutamate [extracellular space] <=> L-alanyl-L-glutamate [periplasm]. L-alanyl-L-glutamate diffusion extracellular to periplasm, no gene assigned.
- L-alanyl-L-glutamate [periplasm] + ATP [cytosol] + H2O [cytosol] => ADP [cytosol] + L-alanyl-L-glutamate [cytosol] + H+ [cytosol] + phosphate [cytosol]. L-alanyl-L-glutamate transport via ABC system, periplasmatic, no gene assigned.
- L-alanylglycine [extracellular space] <=> L-alanylglycine [periplasm]. L-alanylglycine diffusion extracellular to periplasm, no gene assigned.
- L-alanylglycine [periplasm] + ATP [cytosol] + H2O [cytosol] => ADP [cytosol] + L-alanylglycine [cytosol] + H+ [cytosol] + phosphate [cytosol]. L-alanylglycine transport via ABC system, periplasmatic, no gene assigned.
- L-alanyl-L-histidine [extracellular space] <=> L-alanyl-L-histidine [periplasm]. L-alanyl-L-histidine diffusion extracellular to periplasm, no gene assigned.
- L-alanyl-L-histidine [periplasm] + ATP [cytosol] + H2O [cytosol] => ADP [cytosol] + L-alanyl-L-histidine [cytosol] + H+ [cytosol] + phosphate [cytosol]. L-alanyl-L-histidine transport via ABC system, periplasmatic, no gene assigned.
- L-alanyl-L-leucine [extracellular space] <=> L-alanyl-L-leucine [periplasm]. L-alanyl-L-leucine diffusion extracellular to periplasm, no gene assigned.
- L-alanyl-L-leucine [periplasm] + ATP [cytosol] + H2O [cytosol] => ADP [cytosol] + L-alanyl-L-leucine [cytosol] + H+ [cytosol] + phosphate [cytosol]. L-alanyl-L-leucine transport via ABC system, periplasmatic, no gene assigned.
- L-alanyl-L-threonine [extracellular space] <=> L-alanyl-L-threonine [periplasm]. L-alanyl-L-threonine diffusion extracellular to periplasm, no gene assigned.
- L-alanyl-L-threonine [periplasm] + ATP [cytosol] + H2O [cytosol] => ADP [cytosol] + L-alanyl-L-threonine [cytosol] + H+ [cytosol] + phosphate [cytosol]. L-alanyl-L-threonine transport via ABC system, periplasmatic, no gene assigned.
- D-alanine [extracellular space] <=> D-alanine [periplasm]. D-alanine diffusion extracellular to periplasm, no gene assigned.
- D-alanine [periplasm] + H+ [periplasm] <=> D-alanine [cytosol] + H+ [cytosol]. D-Alanine Transport via Proton Symport, periplasmatic, no gene assigned.
- L-alanine [extracellular space] <=> L-alanine [periplasm]. L-alanine diffusion extracellular to periplasm, no gene assigned.
- L-alanine [periplasm] <=> L-alanine [cytosol]. Transport of Alanine via Pat4, periplasmatic, no gene assigned.
- L-alanine [periplasm] + H+ [periplasm] => L-alanine [cytosol] + H+ [cytosol]. L-alanine transport in via proton symport, periplasmatic, no gene assigned.
- L-alanine [periplasm] + Sodium [periplasm] => L-alanine [cytosol] + Sodium [cytosol]. Alanine-Sodium Symporter, periplasmatic, no gene assigned.
- Allantoin [extracellular space] <=> Allantoin [periplasm]. Allantoin diffusion extracellular to periplasm, no gene assigned.
- Allantoin [periplasm] + H+ [periplasm] <=> Allantoin [cytosol] + H+ [cytosol]. Allatoin transport in via proton symport, periplasmatic, no gene assigned.
- 7-Amino Nitrozepam [extracellular space] <=> 7-Amino Nitrozepam [periplasm]. 7-Amino Nitrozepam diffusion extracellular to periplasm, no gene assigned.
- 7-Amino Nitrozepam [periplasm] <=> 7-Amino Nitrozepam [cytosol]. 7-Amino Nitrozepam transport, reversible, hypothetical reaction, periplasmatic, no gene assigned.
- Arbutin [extracellular space] <=> Arbutin [periplasm]. Arbutin diffusion extracellular to periplasm, no gene assigned.
- Arbutin [periplasm] + Phosphoenolpyruvate [cytosol] => Arbutin 6-phosphate [cytosol] + Pyruvate [cytosol]. arbutin transport via PEP:Pyr PTS, periplasmatic, no gene assigned.
- L-arginine [extracellular space] <=> L-arginine [periplasm]. L-arginine diffusion extracellular to periplasm, no gene assigned.
- L-arginine [periplasm] + H+ [periplasm] => L-arginine [cytosol] + H+ [cytosol]. L arginine transport in via proton symport, periplasmatic, no gene assigned.
- L-arginine [periplasm] + Ornithine [cytosol] <=> L-arginine [cytosol] + Ornithine [periplasm]. Y+Lat2 Utilized Transport, periplasmatic, no gene assigned.
- ATP [cytosol] + H2O [cytosol] + Ornithine [periplasm] => ADP [cytosol] + H+ [cytosol] + Ornithine [cytosol] + phosphate [cytosol]. ornithine transport via ABC system, periplasmatic (EC 3.6.3.21), no gene assigned.
- Ornithine [extracellular space] <=> Ornithine [periplasm]. Ornithine diffusion extracellular to periplasm, no gene assigned.
- L-aspartate [extracellular space] <=> L-aspartate [periplasm]. L-aspartate diffusion extracellular to periplasm, no gene assigned.
- L-aspartate [periplasm] + ATP [cytosol] + H2O [cytosol] => ADP [cytosol] + L-aspartate [cytosol] + H+ [cytosol] + phosphate [cytosol]. L-aspartate transport via ABC system, periplasmatic (EC 3.6.3.21), no gene assigned.
- L-aspartate [periplasm] + H+ [periplasm] <=> L-aspartate [cytosol] + H+ [cytosol]. L-aspartate reversible transport via proton symport, periplasmatic, no gene assigned.
- L-aspartate [periplasm] + 2 H+ [periplasm] => L-aspartate [cytosol] + 2 H+ [cytosol]. Aspartate transport via proton symport (2 H) irreversible, periplasmatic, no gene assigned.
- (R)-3-hydroxybutyrate [extracellular space] <=> (R)-3-hydroxybutyrate [periplasm]. (R)-3-hydroxybutyrate diffusion extracellular to periplasm, no gene assigned.
- (R)-3-hydroxybutyrate [periplasm] <=> (R)-3-hydroxybutyrate [cytosol]. Transport of (R)-3-hydroxybutanoate [extraorganism-cytosol](passive), periplasmatic, no gene assigned.
- butanesulfonate [extracellular space] <=> butanesulfonate [periplasm]. butanesulfonate diffusion extracellular to periplasm, no gene assigned.
- ATP [cytosol] + butanesulfonate [periplasm] + H2O [cytosol] => ADP [cytosol] + butanesulfonate [cytosol] + H+ [cytosol] + phosphate [cytosol]. butanesulfonate transport via ABC system, periplasmatic, no gene assigned.
- Butyrate [extracellular space] <=> Butyrate [periplasm]. butyrate diffusion extracellular to periplasm, no gene assigned.
- Butyrate [periplasm] + H+ [periplasm] <=> Butyrate [cytosol] + H+ [cytosol]. Butyrate Transport via Proton Symport, Reversible, periplasmatic, no gene assigned.
- calcium(2+) [extracellular space] <=> calcium(2+) [periplasm]. calcium(2+) diffusion extracellular to periplasm (EC 3.6.3.8), no gene assigned.
- calcium(2+) [periplasm] + H+ [cytosol] => calcium(2+) [cytosol] + H+ [periplasm]. Calcium transport via proton antiport, irreversible, periplasmatic, no gene assigned.
- Cob(I)alamin [extracellular space] <=> Cob(I)alamin [periplasm]. Cob(I)alamin diffusion extracellular to periplasm, no gene assigned.
- ATP [cytosol] + Cob(I)alamin [periplasm] + H2O [cytosol] => ADP [cytosol] + Cob(I)alamin [cytosol] + H+ [cytosol] + phosphate [cytosol]. Cob(1)alamin transport via ABC system, periplasmatic (EC 3.6.3.33), no gene assigned.
- Cob(II)alamin [extracellular space] <=> Cob(II)alamin [periplasm]. Cob(II)alamin diffusion extracellular to periplasm, no gene assigned.
- ATP [cytosol] + Cob(II)alamin [periplasm] + H2O [cytosol] => ADP [cytosol] + Cob(II)alamin [cytosol] + H+ [cytosol] + phosphate [cytosol]. Cob(II)alamin transport via ABC system, periplasmatic, no gene assigned.
- ATP [cytosol] + Cadmium [cytosol] + H2O [cytosol] => ADP [cytosol] + Cadmium [periplasm] + H+ [cytosol] + phosphate [cytosol]. cadmium transport out via ABC system, periplasmatic, no gene assigned.
- Cadmium [cytosol] + H+ [periplasm] + potassium [periplasm] <=> Cadmium [periplasm] + H+ [cytosol] + potassium [cytosol]. cadmium transport out via antiport, reversible, periplasmatic, no gene assigned.
- Cadmium [extracellular space] <=> Cadmium [periplasm]. Cadmium diffusion extracellular to periplasm, no gene assigned.
- potassium [periplasm] <=> potassium [cytosol]. potassium transport via uniport reversible (facilitated diffusion), periplasmatic, no gene assigned.
- H+ [periplasm] + potassium [cytosol] => H+ [cytosol] + potassium [periplasm]. potassium proton antiporter irreversible, periplasmatic, no gene assigned.
- potassium [extracellular space] <=> potassium [periplasm]. potassium diffusion extracellular to periplasm, no gene assigned.
- H+ [periplasm] + potassium [periplasm] + Zinc [cytosol] <=> H+ [cytosol] + potassium [cytosol] + Zinc [periplasm]. ZN2t4, periplasmatic, no gene assigned.
- Zinc [extracellular space] <=> Zinc [periplasm]. Zinc diffusion extracellular to periplasm, no gene assigned.
- ATP [cytosol] + H2O [cytosol] + Zinc [periplasm] => ADP [cytosol] + H+ [cytosol] + phosphate [cytosol] + Zinc [cytosol]. zinc transport via ABC system, periplasmatic (EC 3.6.3.5), no gene assigned.
- L-cysteinylglycine [extracellular space] <=> L-cysteinylglycine [periplasm]. L-cysteinylglycine diffusion extracellular to periplasm, no gene assigned.
- ATP [cytosol] + L-cysteinylglycine [periplasm] + H2O [cytosol] => ADP [cytosol] + L-cysteinylglycine [cytosol] + H+ [cytosol] + phosphate [cytosol]. L-cysteinylglycine transport via ABC system, periplasmatic, no gene assigned.
- Chloramphenicol [extracellular space] <=> Chloramphenicol [periplasm]. Chloramphenicol diffusion extracellular to periplasm, no gene assigned.
- Chloramphenicol [periplasm] <=> Chloramphenicol [cytosol]. Chloramphenicol transport, reversible, hypothetical reaction, periplasmatic, no gene assigned.
- Choline [extracellular space] <=> Choline [periplasm]. Choline diffusion extracellular to periplasm, no gene assigned.
- Choline [periplasm] + H+ [periplasm] <=> Choline [cytosol] + H+ [cytosol]. choline transport via proton symport, reversible, periplasmatic, no gene assigned.
- Citrate [extracellular space] <=> Citrate [periplasm]. Citrate diffusion extracellular to periplasm, no gene assigned.
- ATP [cytosol] + 2 Citrate [periplasm] + Fe3+ [periplasm] + H2O [cytosol] => ADP [cytosol] + 2 Citrate [cytosol] + Fe3+ [cytosol] + H+ [cytosol] + phosphate [cytosol]. iron (III) dicitrate transport via ABC system, periplasmatic, no gene assigned.
- Chloride [extracellular space] <=> Chloride [periplasm]. Chloride diffusion extracellular to periplasm, no gene assigned.
- Chloride [periplasm] <=> Chloride [cytosol]. Major Facilitator(MFS) TCDB:2.A.1.14.6, periplasmatic, no gene assigned.
- CO2 [extracellular space] <=> CO2 [periplasm]. carbon dioxide diffusion extracellular to periplasm, no gene assigned.
- CO2 [periplasm] <=> CO2 [cytosol]. CO2 Transporter via Diffusion, periplasmatic, no gene assigned.
- Co2+ [extracellular space] <=> Co2+ [periplasm]. Co2+ diffusion extracellular to periplasm, no gene assigned.
- Co2+ [cytosol] <=> Co2+ [periplasm]. cobalt transport in/out via permease (no H+), periplasmatic, no gene assigned.
- cytosine [extracellular space] <=> cytosine [periplasm]. cytosine diffusion extracellular to periplasm, no gene assigned.
- cytosine [periplasm] + H+ [periplasm] => cytosine [cytosol] + H+ [cytosol]. cytosine transport in via proton symport, periplasmatic, no gene assigned.
- Cu2+ [extracellular space] <=> Cu2+ [periplasm]. Cu2+ diffusion extracellular to periplasm, no gene assigned.
- ATP [cytosol] + Cu2+ [periplasm] + H2O [cytosol] => ADP [cytosol] + Cu2+ [cytosol] + H+ [cytosol] + phosphate [cytosol]. Copper transport via ABC system, periplasmatic, no gene assigned.
- ATP [cytosol] + Cu2+ [cytosol] + H2O [cytosol] => ADP [cytosol] + Cu2+ [periplasm] + H+ [cytosol] + phosphate [cytosol]. Copper export via ATPase, periplasmatic, no gene assigned.
- Cyanate [extracellular space] <=> Cyanate [periplasm]. Cyanate diffusion extracellular to periplasm, no gene assigned.
- Cyanate [periplasm] + H+ [periplasm] => Cyanate [cytosol] + H+ [cytosol]. Cyanate transport via proton symport, periplasmatic, no gene assigned.
- Clonazepam [extracellular space] <=> Clonazepam [periplasm]. Clonazepam diffusion extracellular to periplasm, no gene assigned.
- Clonazepam [periplasm] <=> Clonazepam [cytosol]. Clonazepam transport, reversible, hypothetical reaction, periplasmatic, no gene assigned.
- ethanesulfonate [extracellular space] <=> ethanesulfonate [periplasm]. ethanesulfonate diffusion extracellular to periplasm, no gene assigned.
- ATP [cytosol] + ethanesulfonate [periplasm] + H2O [cytosol] => ADP [cytosol] + ethanesulfonate [cytosol] + H+ [cytosol] + phosphate [cytosol]. ethanesulfonate transport via ABC system, periplasmatic, no gene assigned.
- Ethanol [extracellular space] <=> Ethanol [periplasm]. ethanol diffusion extracellular to periplasm, no gene assigned.
- Ethanol [periplasm] + H+ [periplasm] <=> Ethanol [cytosol] + H+ [cytosol]. ethanol reversible transport via proton symport, periplasmatic, no gene assigned.
- Fe2+ [extracellular space] <=> Fe2+ [periplasm]. Fe2+ diffusion extracellular to periplasm, no gene assigned.
- ATP [cytosol] + Fe2+ [periplasm] + H2O [cytosol] => ADP [cytosol] + Fe2+ [cytosol] + H+ [cytosol] + phosphate [cytosol]. iron (II) transport via ABC system, periplasmatic, no gene assigned.
- Fe3+ [extracellular space] <=> Fe3+ [periplasm]. Fe3+ diffusion extracellular to periplasm, no gene assigned.
- ATP [cytosol] + Fe3+ [periplasm] + H2O [cytosol] => ADP [cytosol] + Fe3+ [cytosol] + H+ [cytosol] + phosphate [cytosol]. iron (III) transport via ABC system, periplasmatic (EC 3.6.3.30), no gene assigned.
- Ferrichrome [extracellular space] <=> Ferrichrome [periplasm]. Ferrichrome diffusion extracellular to periplasm, no gene assigned.
- ATP [cytosol] + Ferrichrome [periplasm] + H2O [cytosol] => ADP [cytosol] + Ferrichrome [cytosol] + H+ [cytosol] + phosphate [cytosol]. Ferrichrome transport via ABC module, periplasmatic (EC 3.6.3.34), no gene assigned.
- D-Fructose [extracellular space] <=> D-Fructose [periplasm]. D-Fructose diffusion extracellular to periplasm, no gene assigned.
- D-Fructose [periplasm] + Phosphoenolpyruvate [cytosol] => D-Fructose 1-phosphate [cytosol] + Pyruvate [cytosol]. D-fructose transport via PEP:Pyr PTS, periplasmatic, no gene assigned.
- Fumarate [extracellular space] <=> Fumarate [periplasm]. Fumarate diffusion extracellular to periplasm, no gene assigned.
- Fumarate [periplasm] + 2 H+ [periplasm] => Fumarate [cytosol] + 2 H+ [cytosol]. Fumarate transport via proton symport (2 H), periplasmatic, no gene assigned.
- Fumarate [cytosol] <=> Fumarate [periplasm]. Fumarate transport via diffusion, periplasmatic, no gene assigned.
- D-Galactonate [extracellular space] <=> D-Galactonate [periplasm]. D-Galactonate diffusion extracellular to periplasm, no gene assigned.
- D-Galactonate [periplasm] + H+ [periplasm] <=> D-Galactonate [cytosol] + H+ [cytosol]. D-galactonate transport via proton symport, reversible, periplasmatic, no gene assigned.
- D-Galactarate [extracellular space] <=> D-Galactarate [periplasm]. D-Galactarate diffusion extracellular to periplasm, no gene assigned.
- D-Galactarate [periplasm] + H+ [periplasm] <=> D-Galactarate [cytosol] + H+ [cytosol]. galactarate transport in via proton symport, periplasmatic, no gene assigned.
- galactitol [extracellular space] <=> galactitol [periplasm]. galactitol diffusion extracellular to periplasm, no gene assigned.
- galactitol [periplasm] + Phosphoenolpyruvate [cytosol] => Galactitol 1-phosphate [cytosol] + Pyruvate [cytosol]. Galactitol transport via PEP:Pyr PTS, periplasmatic, no gene assigned.
- D-Glucosamine [extracellular space] <=> D-Glucosamine [periplasm]. D-Glucosamine diffusion extracellular to periplasm, no gene assigned.
- D-Glucosamine [periplasm] + Phosphoenolpyruvate [cytosol] => D-Glucosamine 6-phosphate [cytosol] + Pyruvate [cytosol]. D-glucosamine transport via PEP:Pyr PTS, periplasmatic, no gene assigned.
- glycolaldehyde [extracellular space] <=> glycolaldehyde [periplasm]. glycolaldehyde diffusion extracellular to periplasm, no gene assigned.
- glycolaldehyde [periplasm] <=> glycolaldehyde [cytosol]. Glycoaldehydye reversible transport, periplasmatic, no gene assigned.
- D-gluconate [extracellular space] <=> D-gluconate [periplasm]. D-gluconate diffusion extracellular to periplasm, no gene assigned.
- D-glucarate(2-) [extracellular space] <=> D-glucarate(2-) [periplasm]. D-glucarate(2-) diffusion extracellular to periplasm, no gene assigned.
- D-glucarate(2-) [periplasm] + H+ [periplasm] <=> D-glucarate(2-) [cytosol] + H+ [cytosol]. glucarate transport in via proton symport, periplasmatic, no gene assigned.
- D-glucose [extracellular space] <=> D-glucose [periplasm]. D-glucose diffusion extracellular to periplasm, no gene assigned.
- D-glucose [periplasm] + Phosphoenolpyruvate [cytosol] => D-Glucose 6-phosphate [cytosol] + Pyruvate [cytosol]. D-glucose transport via PEP:Pyr PTS, periplasmatic, no gene assigned.
- L-glutamate [extracellular space] <=> L-glutamate [periplasm]. L-glutamate diffusion extracellular to periplasm, no gene assigned.
- ATP [cytosol] + L-glutamate [periplasm] + H2O [cytosol] => ADP [cytosol] + L-glutamate [cytosol] + H+ [cytosol] + phosphate [cytosol]. L-glutamate transport via ABC system, periplasmatic (EC 3.6.3.21), no gene assigned.
- L-glutamate [periplasm] + H+ [periplasm] <=> L-glutamate [cytosol] + H+ [cytosol]. L-glutamate transport via proton symport, reversible, periplasmatic, no gene assigned.
- L-glutamate [periplasm] + Sodium [periplasm] <=> L-glutamate [cytosol] + Sodium [cytosol]. Na+/glutamate symport (reversible), periplasmatic, no gene assigned.
- Glycyl-L-asparagine [extracellular space] <=> Glycyl-L-asparagine [periplasm]. Glycyl-L-asparagine diffusion extracellular to periplasm, no gene assigned.
- ATP [cytosol] + Glycyl-L-asparagine [periplasm] + H2O [cytosol] => ADP [cytosol] + Glycyl-L-asparagine [cytosol] + H+ [cytosol] + phosphate [cytosol]. Glycyl-L-asparagine transport via ABC system, periplasmatic, no gene assigned.
- Glycyl-L-aspartate [extracellular space] <=> Glycyl-L-aspartate [periplasm]. Glycyl-L-aspartate diffusion extracellular to periplasm, no gene assigned.
- ATP [cytosol] + Glycyl-L-aspartate [periplasm] + H2O [cytosol] => ADP [cytosol] + Glycyl-L-aspartate [cytosol] + H+ [cytosol] + phosphate [cytosol]. Glycyl-L-aspartate transport via ABC system, periplasmatic, no gene assigned.
- glycine betaine [extracellular space] <=> glycine betaine [periplasm]. glycine betaine diffusion extracellular to periplasm, no gene assigned.
- ATP [cytosol] + glycine betaine [periplasm] + H2O [cytosol] => ADP [cytosol] + glycine betaine [cytosol] + H+ [cytosol] + phosphate [cytosol]. Glycine betaine transport via ABC system, periplasmatic, no gene assigned.
- glycine betaine [periplasm] + H+ [periplasm] <=> glycine betaine [cytosol] + H+ [cytosol]. Glycine betaine transport via proton symport, reversible, periplasmatic, no gene assigned.
- Gly-Cys [extracellular space] <=> Gly-Cys [periplasm]. Gly-Cys diffusion extracellular to periplasm, no gene assigned.
- ATP [cytosol] + Gly-Cys [periplasm] + H2O [cytosol] => ADP [cytosol] + Gly-Cys [cytosol] + H+ [cytosol] + phosphate [cytosol]. Gly-Cys ABC transporter, periplasmatic, no gene assigned.
- Glycyl-L-glutamine [extracellular space] <=> Glycyl-L-glutamine [periplasm]. Glycyl-L-glutamine diffusion extracellular to periplasm, no gene assigned.
- ATP [cytosol] + Glycyl-L-glutamine [periplasm] + H2O [cytosol] => ADP [cytosol] + Glycyl-L-glutamine [cytosol] + H+ [cytosol] + phosphate [cytosol]. Glycyl-L-glutamine transport via ABC system, periplasmatic, no gene assigned.
- Glycyl-L-glutamate [extracellular space] <=> Glycyl-L-glutamate [periplasm]. Glycyl-L-glutamate diffusion extracellular to periplasm, no gene assigned.
- ATP [cytosol] + Glycyl-L-glutamate [periplasm] + H2O [cytosol] => ADP [cytosol] + Glycyl-L-glutamate [cytosol] + H+ [cytosol] + phosphate [cytosol]. Glycyl-L-glutamate transport via ABC system, periplasmatic, no gene assigned.
- Glycylleucine [extracellular space] <=> Glycylleucine [periplasm]. Glycylleucine diffusion extracellular to periplasm, no gene assigned.
- Glycylleucine [periplasm] + H+ [periplasm] => Glycylleucine [cytosol] + H+ [cytosol]. Transport of Glycylleucine by the Apical Pept1 Amino Acid Transporters, periplasmatic, no gene assigned.
- Glycyl-L-methionine [extracellular space] <=> Glycyl-L-methionine [periplasm]. Glycyl-L-methionine diffusion extracellular to periplasm, no gene assigned.